# Peptidoglycan biosynthesis - Pseudomonas aeruginosa PAO1
KEGG pathway pae00550
Organism: Pseudomonas aeruginosa PAO1 (Prokaryotes > Bacteria > other Gammaproteobacteria > Pseudomonas)
Projected from a reference pathway through KEGG orthologs, so not all of it need apply to this organism.
Class: Metabolism > Glycan biosynthesis and metabolism

Peptidoglycan is a macromolecule made of long aminosugar strands cross-linked by short peptides. It forms the cell wall in bacteria surrounding the cytoplasmic membrane. The glycan strands are typically comprised of repeating N-acetylglucosamine (GlcNAc) and N-acetylmuramic acid (MurNAc) disaccharides. Each MurNAc is linked to a peptide of three to five amino acid residues. Disaccharide subunits are first assembled on the cytoplasmic side of the bacterial membrane on a polyisoprenoid anchor (lipid I and II). Polymerization of disaccharide subunits by transglycosylases and cross-linking of glycan strands by transpeptidases occur on the other side of the membrane. Bacterial cell wall biosynthesis inhibitors form a major class of antibiotics.

## Reactions
* UDP-N-acetyl-alpha-D-glucosamine => UDP-N-acetyl-3-(1-carboxyvinyl)-D-glucosamine. Phosphoenolpyruvate + UDP-N-acetyl-alpha-D-glucosamine <=> UDP-N-acetyl-3-(1-carboxyvinyl)-D-glucosamine + Orthophosphate (R00660, EC 2.5.1.7). Catalysed by UDP-N-acetylglucosamine 1-carboxyvinyltransferase: murA (PA4450).
* UDP-N-acetyl-3-(1-carboxyvinyl)-D-glucosamine => UDP-N-acetylmuramate. UDP-N-acetylmuramate + NAD+ <=> UDP-N-acetyl-3-(1-carboxyvinyl)-D-glucosamine + NADH + H+ (R03191, EC 1.3.1.98). Catalysed by UDP-N-acetylmuramate dehydrogenase: murB (PA2977).
* UDP-N-acetylmuramate => UDP-N-acetylmuramoyl-L-alanine. ATP + UDP-N-acetylmuramate + L-Alanine <=> ADP + Orthophosphate + UDP-N-acetylmuramoyl-L-alanine (R03193, EC 6.3.2.8). Catalysed by UDP-N-acetylmuramate--alanine ligase: murC (PA4411).
* UDP-N-acetylmuramoyl-L-alanine => UDP-N-acetylmuramoyl-L-alanyl-D-glutamate. ATP + UDP-N-acetylmuramoyl-L-alanine + D-Glutamate <=> ADP + Orthophosphate + UDP-N-acetylmuramoyl-L-alanyl-D-glutamate (R02783, EC 6.3.2.9). Catalysed by UDP-N-acetylmuramoylalanine--D-glutamate ligase: murD (PA4414).
* UDP-N-acetylmuramoyl-L-alanyl-gamma-D-glutamyl-L-lysine + D-Alanyl-D-alanine => UDPMurNAc(oyl-L-Ala-D-gamma-Glu-L-Lys-D-Ala-D-Ala). ATP + UDP-N-acetylmuramoyl-L-alanyl-gamma-D-glutamyl-L-lysine + D-Alanyl-D-alanine <=> ADP + Orthophosphate + UDPMurNAc(oyl-L-Ala-D-gamma-Glu-L-Lys-D-Ala-D-Ala) (R04573, EC 6.3.2.10). Catalysed by UDP-N-acetylmuramoyl-tripeptide--D-alanyl-D-alanine ligase: murF (PA4416).
* UDPMurNAc(oyl-L-Ala-D-gamma-Glu-L-Lys-D-Ala-D-Ala) + di-trans,poly-cis-Undecaprenyl phosphate => MurAc(oyl-L-Ala-D-gamma-Glu-L-Lys-D-Ala-D-Ala)-diphospho-undecaprenol. UDPMurNAc(oyl-L-Ala-D-gamma-Glu-L-Lys-D-Ala-D-Ala) + di-trans,poly-cis-Undecaprenyl phosphate <=> UMP + MurAc(oyl-L-Ala-D-gamma-Glu-L-Lys-D-Ala-D-Ala)-diphospho-undecaprenol (R05629, EC 2.7.8.13). Catalysed by phospho-N-acetylmuramoyl-pentapeptide-transferase: mraY (PA4415).
* MurAc(oyl-L-Ala-D-gamma-Glu-L-Lys-D-Ala-D-Ala)-diphospho-undecaprenol => Undecaprenyl-diphospho-N-acetylmuramoyl-(N-acetylglucosamine)-L-alanyl-gamma-D-glutamyl-L-lysyl-D-alanyl-D-alanine. MurAc(oyl-L-Ala-D-gamma-Glu-L-Lys-D-Ala-D-Ala)-diphospho-undecaprenol + UDP-N-acetyl-alpha-D-glucosamine <=> Undecaprenyl-diphospho-N-acetylmuramoyl-(N-acetylglucosamine)-L-alanyl-gamma-D-glutamyl-L-lysyl-D-alanyl-D-alanine + UDP (R05662, EC 2.4.1.227). Catalysed by UDP-N-acetylglucosamine--N-acetylmuramyl-(pentapeptide) pyrophosphoryl-undecaprenol N-acetylglucosamine transferase: murG (PA4412).
* UDP-N-acetylmuramoyl-L-alanyl-D-glutamate => UDP-N-acetylmuramoyl-L-alanyl-gamma-D-glutamyl-meso-2,6-diaminopimelate. ATP + UDP-N-acetylmuramoyl-L-alanyl-D-glutamate + meso-2,6-Diaminoheptanedioate <=> ADP + Orthophosphate + UDP-N-acetylmuramoyl-L-alanyl-gamma-D-glutamyl-meso-2,6-diaminopimelate (R02788, EC 6.3.2.13). Catalysed by UDP-N-acetylmuramoyl-L-alanyl-D-glutamate--2,6-diaminopimelate ligase: murE (PA4417).
* UDP-N-acetylmuramoyl-L-alanyl-gamma-D-glutamyl-meso-2,6-diaminopimelate + D-Alanyl-D-alanine => UDP-N-acetylmuramoyl-L-alanyl-D-glutamyl-6-carboxy-L-lysyl-D-alanyl-D-alanine. ATP + UDP-N-acetylmuramoyl-L-alanyl-gamma-D-glutamyl-meso-2,6-diaminopimelate + D-Alanyl-D-alanine <=> ADP + Orthophosphate + UDP-N-acetylmuramoyl-L-alanyl-D-glutamyl-6-carboxy-L-lysyl-D-alanyl-D-alanine (R04617, EC 6.3.2.10). Catalysed by UDP-N-acetylmuramoyl-tripeptide--D-alanyl-D-alanine ligase: murF.
* UDP-N-acetylmuramoyl-L-alanyl-D-glutamyl-6-carboxy-L-lysyl-D-alanyl-D-alanine + di-trans,poly-cis-Undecaprenyl phosphate => Undecaprenyl-diphospho-N-acetylmuramoyl-L-alanyl-D-glutamyl-meso-2,6-diaminopimeloyl-D-alanyl-D-alanine. UDP-N-acetylmuramoyl-L-alanyl-D-glutamyl-6-carboxy-L-lysyl-D-alanyl-D-alanine + di-trans,poly-cis-Undecaprenyl phosphate <=> UMP + Undecaprenyl-diphospho-N-acetylmuramoyl-L-alanyl-D-glutamyl-meso-2,6-diaminopimeloyl-D-alanyl-D-alanine (R05630, EC 2.7.8.13). Catalysed by phospho-N-acetylmuramoyl-pentapeptide-transferase: mraY.
* Undecaprenyl-diphospho-N-acetylmuramoyl-L-alanyl-D-glutamyl-meso-2,6-diaminopimeloyl-D-alanyl-D-alanine => Undecaprenyl-diphospho-N-acetylmuramoyl-(N-acetylglucosamine)-L-alanyl-D-glutamyl-meso-2,6-diaminopimeloyl-D-alanyl-D-alanine. Undecaprenyl-diphospho-N-acetylmuramoyl-L-alanyl-D-glutamyl-meso-2,6-diaminopimeloyl-D-alanyl-D-alanine + UDP-N-acetyl-alpha-D-glucosamine <=> Undecaprenyl-diphospho-N-acetylmuramoyl-(N-acetylglucosamine)-L-alanyl-D-glutamyl-meso-2,6-diaminopimeloyl-D-alanyl-D-alanine + UDP (R05032, EC 2.4.1.227). Catalysed by UDP-N-acetylglucosamine--N-acetylmuramyl-(pentapeptide) pyrophosphoryl-undecaprenol N-acetylglucosamine transferase: murG.
* UDP-N-acetyl-3-(1-carboxyvinyl)-D-glucosamine => UDP-N-acetylmuramate. UDP-N-acetylmuramate + NADP+ <=> UDP-N-acetyl-3-(1-carboxyvinyl)-D-glucosamine + NADPH + H+ (R03192, EC 1.3.1.98). Catalysed by UDP-N-acetylmuramate dehydrogenase: murB.
* D-Alanine <=> D-Alanyl-D-alanine. ATP + 2 D-Alanine <=> ADP + Orthophosphate + D-Alanyl-D-alanine (R01150, EC 6.3.2.4). Catalysed by D-alanine-D-alanine ligase: ddlA (PA4201), ddlB (PA4410).
* trans,trans-Farnesyl diphosphate => di-trans,poly-cis-Undecaprenyl diphosphate. trans,trans-Farnesyl diphosphate + 8 Isopentenyl diphosphate <=> di-trans,poly-cis-Undecaprenyl diphosphate + 8 Diphosphate (R06447, EC 2.5.1.31). Catalysed by undecaprenyl diphosphate synthase: uppS (PA3652).
* di-trans,poly-cis-Undecaprenyl diphosphate => di-trans,poly-cis-Undecaprenyl phosphate. di-trans,poly-cis-Undecaprenyl diphosphate + H2O <=> di-trans,poly-cis-Undecaprenyl phosphate + Orthophosphate (R05627, EC 3.6.1.27). Catalysed by undecaprenyl-diphosphatase: bacA (PA1959).

## Other genes on the map
* PA0378: monofunctional biosynthetic peptidoglycan transglycosylase [K03814; EC 2.4.99.28]
* pbpC (PA2272): penicillin-binding protein 3A [K03587; EC 3.4.16.4]
* PA3047: D-alanyl-D-alanine carboxypeptidase [K07259; EC 3.4.16.4, 3.4.21.-]
* dacC (PA3999): D-ala-D-ala-carboxypeptidase [K07258; EC 3.4.16.4]
* rodA (PA4002): rod shape-determining protein [K05837; EC 2.4.99.28]
* pbpA (PA4003): penicillin-binding protein 2 [K05515; EC 3.4.16.4]
* ftsW (PA4413): cell division protein FtsW [K03588; EC 2.4.99.28]
* ftsI (PA4418): penicillin-binding protein 3 [K03587; EC 3.4.16.4]
* mrcB (PA4700): penicillin-binding protein 1B [K05365; EC 2.4.99.28, 3.4.16.4]
* ponA (PA5045): penicillin-binding protein 1A [K05366; EC 2.4.99.28, 3.4.16.4]

## Compounds on the reference map, across all species
UDP-N-acetyl-alpha-D-glucosamine; D-Alanine; trans,trans-Farnesyl diphosphate; UDP-N-acetylmuramoyl-L-alanyl-D-glutamate; D-Alanyl-D-alanine; UDP-N-acetylmuramate; UDP-N-acetylmuramoyl-L-alanine; di-trans,poly-cis-Undecaprenyl diphosphate; UDP-N-acetyl-3-(1-carboxyvinyl)-D-glucosamine; UDPMurNAc(oyl-L-Ala-D-gamma-Glu-L-Lys-D-Ala-D-Ala); MurAc(oyl-L-Ala-D-gamma-Glu-L-Lys-D-Ala-D-Ala)-diphospho-undecaprenol; UDP-N-acetylmuramoyl-L-alanyl-gamma-D-glutamyl-meso-2,6-diaminopimelate; UDP-N-acetylmuramoyl-L-alanyl-D-glutamyl-6-carboxy-L-lysyl-D-alanyl-D-alanine; UDP-N-acetylmuramoyl-L-alanyl-gamma-D-glutamyl-L-lysine; Undecaprenyl-diphospho-N-acetylmuramoyl-(N-acetylglucosamine)-L-alanyl-gamma-D-glutamyl-L-lysyl-D-alanyl-D-alanine; Undecaprenyl-diphospho-N-acetylmuramoyl-(N-acetylglucosamine)-L-alanyl-D-isoglutaminyl-L-lysyl-D-alanyl-D-alanine; Undecaprenyl-diphospho-N-acetylmuramoyl-(N-acetylglucosamine)-L-alanyl-D-isoglutaminyl-L-lysyl-(glycyl)5-D-alanyl-D-alanine; Crosslinked peptidoglycan; Undecaprenyl-diphospho-N-acetylmuramoyl-L-alanyl-D-glutamyl-meso-2,6-diaminopimeloyl-D-alanyl-D-alanine; Undecaprenyl-diphospho-N-acetylmuramoyl-(N-acetylglucosamine)-L-alanyl-D-glutamyl-meso-2,6-diaminopimeloyl-D-alanyl-D-alanine; Undecaprenyl-diphospho-N-acetylmuramoyl-(N-acetylglucosamine)-L-alanyl-D-isoglutaminyl-L-lysyl-(glycyl)-D-alanyl-D-alanine; Undecaprenyl-diphospho-N-acetylmuramoyl-(N-acetylglucosamine)-L-alanyl-D-isoglutaminyl-L-lysyl-(glycyl)3-D-alanyl-D-alanine; Undecaprenyl-diphospho-N-acetylmuramoyl-(N-acetylglucosamine)-L-alanyl-gamma-D-glutamyl-L-lysyl-(L-alanyl-L-alanyl)-D-alanyl-D-alanine; Undecaprenyl-diphospho-N-acetylmuramoyl-(N-acetylglucosamine)-L-alanyl-gamma-D-glutamyl-L-lysyl-(L-alanyl)-D-alanyl-D-alanine; di-trans,poly-cis-Undecaprenyl phosphate; di-trans,poly-cis-Undecaprenol; UDP-N-acetyl-alpha-D-muramoyl-L-alanyl-L-glutamate

## Related pathways
* D-Amino acid metabolism; Amino sugar and nucleotide sugar metabolism; Terpenoid backbone biosynthesis

## References
* Bouhss A et al. The biosynthesis of peptidoglycan lipid-linked intermediates. FEMS Microbiol Rev 32:208-33 (2008) doi:10.1111/j.1574-6976.2007.00089.x
* Lloyd AJ et al. Characterization of tRNA-dependent peptide bond formation by MurM in the synthesis of Streptococcus pneumoniae peptidoglycan. J Biol Chem 283:6402-17 (2008) doi:10.1074/jbc.M708105200
* Barreteau H et al. Cytoplasmic steps of peptidoglycan biosynthesis. FEMS Microbiol Rev 32:168-207 (2008) doi:10.1111/j.1574-6976.2008.00104.x
* van Heijenoort J. Recent advances in the formation of the bacterial peptidoglycan monomer unit. Nat Prod Rep 18:503-19 (2001) doi:10.1039/a804532a
* van Heijenoort  J. Formation of the glycan chains in the synthesis of bacterial peptidoglycan. Glycobiology 11:25R-36R (2001) doi:10.1093/glycob/11.3.25R
